KBase model GCF_000147835.2: Transport, Inner Membrane
Organism: Sphingobium chlorophenolicum L-1
14 reactions and 16 genes.
The model file names no subsystems; reactions are grouped by the subsystem or pathway that their identifiers have in BiGG, VMH, KEGG or MetaCyc, so a group may be only a fragment of its pathway.

1. Cob(1)alamin transport via ABC system, EC 3.6.3.33
   H2O [cytosol] + ATP [cytosol] + Cbl [extracellular space] → ADP [cytosol] + Phosphate [cytosol] + H+ [cytosol] + Cbl [cytosol]
   Genes: SPHCH_RS08635 and SPHCH_RS08630 and SPHCH_RS00740 and SPHCH_RS08625 and SPHCH_RS02540 and SPHCH_RS08620

2. Na+/glutamate symport
   L-Glutamate [extracellular space] + Na+ [extracellular space] ⇌ L-Glutamate [cytosol] + Na+ [cytosol]
   Genes: SPHCH_RS02785

3. ethanesulfonate transport via ABC system
   H2O [cytosol] + ATP [cytosol] + ethanesulfonate [extracellular space] → ADP [cytosol] + Phosphate [cytosol] + H+ [cytosol] + ethanesulfonate [cytosol]
   Genes: SPHCH_RS17625 and SPHCH_RS18555 and SPHCH_RS17620 and SPHCH_RS17645

4. ATP phosphohydrolase (taurine-importing), EC 3.6.3.36, 3.A.1.17.-
   H2O [cytosol] + ATP [cytosol] + Taurine [extracellular space] → ADP [cytosol] + Phosphate [cytosol] + H+ [cytosol] + Taurine [cytosol]
   Genes: (SPHCH_RS17625 and SPHCH_RS18555 and SPHCH_RS17620 and SPHCH_RS17645) or SPHCH_RS17600

5. D-xylose transport in via proton symport
   H+ [extracellular space] + Xylose [extracellular space] ⇌ H+ [cytosol] + Xylose [cytosol]
   Genes: SPHCH_RS06110

6. D-glucuronate transport via proton symport, reversible, EC 2.A.1.14.-
   H+ [extracellular space] + Glucuronate [extracellular space] ⇌ H+ [cytosol] + Glucuronate [cytosol]
   Genes: SPHCH_RS15395

7. D-galacturonate transport via proton symport, reversible, EC 2.A.1.14.-
   H+ [extracellular space] + D-Galacturonate [extracellular space] ⇌ H+ [cytosol] + D-Galacturonate [cytosol]
   Genes: SPHCH_RS15395

8. D-galactose transport in via proton symport
   H+ [extracellular space] + Galactose [extracellular space] ⇌ H+ [cytosol] + Galactose [cytosol]
   Genes: SPHCH_RS13860

9. Isethionate transport via ABC system
   H2O [cytosol] + ATP [cytosol] + Isethionate [extracellular space] → ADP [cytosol] + Phosphate [cytosol] + H+ [cytosol] + Isethionate [cytosol]
   Genes: SPHCH_RS17625 and SPHCH_RS18555 and SPHCH_RS17620 and SPHCH_RS17645

10. butanesulfonate transport via ABC system
   H2O [cytosol] + ATP [cytosol] + butanesulfonate [extracellular space] → ADP [cytosol] + Phosphate [cytosol] + H+ [cytosol] + butanesulfonate [cytosol]
   Genes: SPHCH_RS17625 and SPHCH_RS18555 and SPHCH_RS17620 and SPHCH_RS17645

11. D-galactarte transport via proton symport, reversible, EC 2.A.3.1.-
   H+ [extracellular space] + D-Mucic acid [extracellular space] ⇌ H+ [cytosol] + D-Mucic acid [cytosol]
   Genes: SPHCH_RS15480

12. sulfoacetate transport via ABC system
   H2O [cytosol] + ATP [cytosol] + Sulfoacetate [extracellular space] → ADP [cytosol] + Phosphate [cytosol] + H+ [cytosol] + Sulfoacetate [cytosol]
   Genes: SPHCH_RS17625 and SPHCH_RS18555 and SPHCH_RS17620 and SPHCH_RS17645

13. methanesulfonate transport via ABC system
   H2O [cytosol] + ATP [cytosol] + methanesulfonate [extracellular space] → ADP [cytosol] + Phosphate [cytosol] + H+ [cytosol] + methanesulfonate [cytosol]
   Genes: SPHCH_RS17625 and SPHCH_RS18555 and SPHCH_RS17620 and SPHCH_RS17645

14. manganese transport in via proton symport, EC 2.A.55.-.-
   Mn2+ [extracellular space] + H+ [extracellular space] → Mn2+ [cytosol] + H+ [cytosol]